Pathway: Biosynthesis of amino acids - Actinobaculum sp. 313
KEGG pathway actt01230
Organism: Actinobaculum sp. 313 (Prokaryotes > Bacteria > Actinomycetota > Actinobaculum)
Derived from the reference map by orthology, which does not show that the pathway is active here.
Class: Pathway map

This map presents a modular architecture of the biosynthesis pathways of twenty amino acids, which may be viewed as consisting of the core part and its extensions. The core part is the KEGG module for conversion of three-carbon compounds from glyceraldehyde-3P to pyruvate, together with the pathways around serine and glycine. This KEGG module is the most conserved one in the KEGG MODULE database and is found in almost all the completely sequenced genomes. The extensions are the pathways containing the reaction modules RM001, RM033, RM032, and RM002 for biosynthesis of branched-chain amino acids (left) and basic amino acids (bottom), and the pathways for biosynthesis of histidine and aromatic amino acids (top right). It is interesting to note that the so-called essential amino acids that cannot be synthesized in human and other organisms generally appear in these extensions. Furthermore, the bottom extension of basic amino acids appears to be most divergent containing multiple pathways for lysine biosynthesis and multiple gene sets for arginine biosynthesis.

Valine/isoleucine biosynthesis, pyruvate => valine / 2-oxobutanoate => isoleucine (module M00019, complete in this genome):
1) Pyruvate => (S)-2-Acetolactate. (S)-2-Acetolactate + CO2 <=> 2 Pyruvate (R00226, EC 2.2.1.6). Catalysed by acetolactate synthase I/II/III large subunit: DDD63_08730; acetolactate synthase I/III small subunit: DDD63_08725.
2) (S)-2-Acetolactate <=> 3-Hydroxy-3-methyl-2-oxobutanoic acid (R05071, EC 1.1.1.86). Catalysed by ketol-acid reductoisomerase: DDD63_08720.
3) 3-Hydroxy-3-methyl-2-oxobutanoic acid => (R)-2,3-Dihydroxy-3-methylbutanoate. (R)-2,3-Dihydroxy-3-methylbutanoate + NADP+ <=> 3-Hydroxy-3-methyl-2-oxobutanoic acid + NADPH + H+ (R04440, EC 1.1.1.86). Catalysed by ketol-acid reductoisomerase: DDD63_08720.
Alternative to steps 2-3: (S)-2-Acetolactate => (R)-2,3-Dihydroxy-3-methylbutanoate. (R)-2,3-Dihydroxy-3-methylbutanoate + NADP+ <=> (S)-2-Acetolactate + NADPH + H+ (R04439, EC 1.1.1.86). Catalysed by ketol-acid reductoisomerase: DDD63_08720.
4) (R)-2,3-Dihydroxy-3-methylbutanoate => 3-Methyl-2-oxobutanoic acid. (R)-2,3-Dihydroxy-3-methylbutanoate <=> 3-Methyl-2-oxobutanoic acid + H2O (R04441, EC 4.2.1.9). Catalysed by dihydroxy-acid dehydratase: DDD63_08745.
5) 3-Methyl-2-oxobutanoic acid <=> L-Valine. L-Valine + 2-Oxoglutarate <=> 3-Methyl-2-oxobutanoic acid + L-Glutamate (R01214, EC 2.6.1.42). Catalysed by branched-chain amino acid aminotransferase: DDD63_08690.
6) New starting compound: 2-Oxobutanoate => (S)-2-Aceto-2-hydroxybutanoate. Pyruvate + 2-Oxobutanoate <=> (S)-2-Aceto-2-hydroxybutanoate + CO2 (R08648, EC 2.2.1.6). Catalysed by acetolactate synthase I/II/III large subunit: DDD63_08730; acetolactate synthase I/III small subunit: DDD63_08725.
7) (S)-2-Aceto-2-hydroxybutanoate <=> (R)-3-Hydroxy-3-methyl-2-oxopentanoate (R05069, EC 1.1.1.86). Catalysed by ketol-acid reductoisomerase: DDD63_08720.
8) (R)-3-Hydroxy-3-methyl-2-oxopentanoate => (R)-2,3-Dihydroxy-3-methylpentanoate. (R)-2,3-Dihydroxy-3-methylpentanoate + NADP+ <=> (R)-3-Hydroxy-3-methyl-2-oxopentanoate + NADPH + H+ (R05068, EC 1.1.1.86). Catalysed by ketol-acid reductoisomerase: DDD63_08720.
9) (R)-2,3-Dihydroxy-3-methylpentanoate => (S)-3-Methyl-2-oxopentanoic acid. (R)-2,3-Dihydroxy-3-methylpentanoate <=> (S)-3-Methyl-2-oxopentanoic acid + H2O (R05070, EC 4.2.1.9). Catalysed by dihydroxy-acid dehydratase: DDD63_08745.
10) (S)-3-Methyl-2-oxopentanoic acid <=> L-Isoleucine. L-Isoleucine + 2-Oxoglutarate <=> (S)-3-Methyl-2-oxopentanoic acid + L-Glutamate (R02199, EC 2.6.1.42). Catalysed by branched-chain amino acid aminotransferase: DDD63_08690.

Lysine biosynthesis, DAP dehydrogenase pathway, aspartate => lysine (module M00526, complete in this genome):
1) L-Aspartate => 4-Phospho-L-aspartate. ATP + L-Aspartate <=> ADP + 4-Phospho-L-aspartate (R00480, EC 2.7.2.4). Catalysed by aspartate kinase: DDD63_01440.
2) 4-Phospho-L-aspartate => L-Aspartate 4-semialdehyde. L-Aspartate 4-semialdehyde + Orthophosphate + NADP+ <=> 4-Phospho-L-aspartate + NADPH + H+ (R02291, EC 1.2.1.11). Catalysed by aspartate-semialdehyde dehydrogenase: DDD63_01445.
3) L-Aspartate 4-semialdehyde => (2S,4S)-4-Hydroxy-2,3,4,5-tetrahydrodipicolinate. L-Aspartate 4-semialdehyde + Pyruvate <=> (2S,4S)-4-Hydroxy-2,3,4,5-tetrahydrodipicolinate + H2O (R10147, EC 4.3.3.7). Catalysed by 4-hydroxy-tetrahydrodipicolinate synthase: dapA (DDD63_00645), dapA (DDD63_07560).
4) (2S,4S)-4-Hydroxy-2,3,4,5-tetrahydrodipicolinate => 2,3,4,5-Tetrahydrodipicolinate. 2,3,4,5-Tetrahydrodipicolinate + NAD+ + H2O <=> (2S,4S)-4-Hydroxy-2,3,4,5-tetrahydrodipicolinate + NADH + H+ (R04198, EC 1.17.1.8). Catalysed by 4-hydroxy-tetrahydrodipicolinate reductase: DDD63_07570. Alternatively: 2,3,4,5-Tetrahydrodipicolinate + NADP+ + H2O <=> (2S,4S)-4-Hydroxy-2,3,4,5-tetrahydrodipicolinate + NADPH + H+ (R04199, EC 1.17.1.8). Catalysed by 4-hydroxy-tetrahydrodipicolinate reductase: DDD63_07570.
5) 2,3,4,5-Tetrahydrodipicolinate => L-2-Amino-6-oxoheptanedioate. L-2-Amino-6-oxoheptanedioate <=> 2,3,4,5-Tetrahydrodipicolinate + H2O (R04336). Non-enzymatic.
6) L-2-Amino-6-oxoheptanedioate => meso-2,6-Diaminoheptanedioate. meso-2,6-Diaminoheptanedioate + NADP+ + H2O <=> L-2-Amino-6-oxoheptanedioate + Ammonia + NADPH + H+ (R02755, EC 1.4.1.16). Catalysed by diaminopimelate dehydrogenase: DDD63_02850.
7) meso-2,6-Diaminoheptanedioate => L-Lysine. meso-2,6-Diaminoheptanedioate <=> L-Lysine + CO2 (R00451, EC 4.1.1.20). Catalysed by diaminopimelate decarboxylase: lysA (DDD63_09290).

Ornithine biosynthesis, glutamate => ornithine (module M00028, complete in this genome):
1) L-Glutamate => N-Acetyl-L-glutamate. Acetyl-CoA + L-Glutamate <=> CoA + N-Acetyl-L-glutamate (R00259, EC 2.3.1.1). Catalysed by amino-acid N-acetyltransferase: DDD63_09615; glutamate N-acetyltransferase / amino-acid N-acetyltransferase: DDD63_06545.
2) N-Acetyl-L-glutamate => N-Acetyl-L-glutamate 5-phosphate. ATP + N-Acetyl-L-glutamate <=> ADP + N-Acetyl-L-glutamate 5-phosphate (R02649, EC 2.7.2.8). Catalysed by acetylglutamate kinase: argB (DDD63_06540).
3) N-Acetyl-L-glutamate 5-phosphate => N-Acetyl-L-glutamate 5-semialdehyde. N-Acetyl-L-glutamate 5-semialdehyde + Orthophosphate + NADP+ <=> N-Acetyl-L-glutamate 5-phosphate + NADPH + H+ (R03443, EC 1.2.1.38). Catalysed by N-acetyl-gamma-glutamyl-phosphate reductase: DDD63_06550.
4) N-Acetyl-L-glutamate 5-semialdehyde => N-Acetylornithine. N-Acetylornithine + 2-Oxoglutarate <=> N-Acetyl-L-glutamate 5-semialdehyde + L-Glutamate (R02283, EC 2.6.1.11). Catalysed by acetylornithine/N-succinyldiaminopimelate aminotransferase: DDD63_06535.
5) N-Acetylornithine => L-Ornithine. N-Acetylornithine + H2O <=> Acetate + L-Ornithine (R00669, EC 3.5.1.16). Catalysed by acetylornithine deacetylase: argE (DDD63_10265). Alternatively: N-Acetylornithine + L-Glutamate <=> L-Ornithine + N-Acetyl-L-glutamate (R02282, EC 2.3.1.35). Catalysed by glutamate N-acetyltransferase / amino-acid N-acetyltransferase: DDD63_06545.

Threonine biosynthesis, aspartate => homoserine => threonine (module M00018, complete in this genome):
1) L-Aspartate => 4-Phospho-L-aspartate. Reaction R00480 (DDD63_01440), as in step 1 of module M00526.
2) 4-Phospho-L-aspartate => L-Aspartate 4-semialdehyde. Reaction R02291 (DDD63_01445), as in step 2 of module M00526.
3) L-Aspartate 4-semialdehyde => L-Homoserine. L-Homoserine + NAD+ <=> L-Aspartate 4-semialdehyde + NADH + H+ (R01773, EC 1.1.1.3). Catalysed by homoserine dehydrogenase: DDD63_09265. Alternatively: L-Homoserine + NADP+ <=> L-Aspartate 4-semialdehyde + NADPH + H+ (R01775, EC 1.1.1.3). Catalysed by homoserine dehydrogenase: DDD63_09265.
4) L-Homoserine => O-Phospho-L-homoserine. ATP + L-Homoserine <=> ADP + O-Phospho-L-homoserine (R01771, EC 2.7.1.39). Catalysed by homoserine kinase: DDD63_09260.
5) O-Phospho-L-homoserine => L-Threonine. O-Phospho-L-homoserine + H2O <=> L-Threonine + Orthophosphate (R01466, EC 4.2.3.1). Catalysed by threonine synthase: DDD63_00120.

Serine biosynthesis, glycerate-3P => serine (module M00020, complete in this genome):
1) 3-Phospho-D-glycerate <=> 3-Phosphonooxypyruvate. 3-Phospho-D-glycerate + NAD+ <=> 3-Phosphonooxypyruvate + NADH + H+ (R01513, EC 1.1.1.95). Catalysed by D-3-phosphoglycerate dehydrogenase / 2-oxoglutarate reductase: DDD63_02470, DDD63_07405.
2) 3-Phosphonooxypyruvate <=> O-Phospho-L-serine. O-Phospho-L-serine + 2-Oxoglutarate <=> 3-Phosphonooxypyruvate + L-Glutamate (R04173, EC 2.6.1.52). Catalysed by phosphoserine aminotransferase: DDD63_01625.
3) O-Phospho-L-serine => L-Serine. O-Phospho-L-serine + H2O <=> L-Serine + Orthophosphate (R00582, EC 3.1.3.3). Catalysed by phosphoserine phosphatase: serB (DDD63_06350).

Citrate cycle, first carbon oxidation, oxaloacetate => 2-oxoglutarate (module M00010, complete in this genome):
1) Oxaloacetate + Acetyl-CoA => Citrate. Citrate + CoA <=> Acetyl-CoA + H2O + Oxaloacetate (R00351, EC 2.3.3.1). Catalysed by citrate synthase: DDD63_03225.
2) Citrate => Isocitrate. Citrate <=> cis-Aconitate + H2O (R01325, EC 4.2.1.3). Catalysed by aconitate hydratase: acnA (DDD63_06760). Then: Isocitrate <=> cis-Aconitate + H2O (R01900, EC 4.2.1.3). Catalysed by aconitate hydratase: acnA. Alternatively: Citrate <=> Isocitrate (R01324, EC 4.2.1.3). Catalysed by aconitate hydratase: acnA.
3) Isocitrate => 2-Oxoglutarate. Isocitrate + NADP+ <=> Oxalosuccinate + NADPH + H+ (R01899, EC 1.1.1.42). Catalysed by isocitrate dehydrogenase: DDD63_04400. Then: Oxalosuccinate <=> 2-Oxoglutarate + CO2 (R00268, EC 1.1.1.42). Catalysed by isocitrate dehydrogenase: DDD63_04400. Alternatively: Isocitrate + NADP+ <=> 2-Oxoglutarate + CO2 + NADPH + H+ (R00267, EC 1.1.1.42). Catalysed by isocitrate dehydrogenase: DDD63_04400.

Proline biosynthesis, glutamate => proline (module M00015, complete in this genome):
1) L-Glutamate => L-Glutamyl 5-phosphate. ATP + L-Glutamate <=> ADP + L-Glutamyl 5-phosphate (R00239, EC 2.7.2.11). Catalysed by glutamate 5-kinase: DDD63_05065.
2) L-Glutamyl 5-phosphate => L-Glutamate 5-semialdehyde. L-Glutamate 5-semialdehyde + Orthophosphate + NADP+ <=> L-Glutamyl 5-phosphate + NADPH + H+ (R03313, EC 1.2.1.41). Catalysed by glutamate-5-semialdehyde dehydrogenase: DDD63_05095.
3) L-Glutamate 5-semialdehyde => (S)-1-Pyrroline-5-carboxylate. L-Glutamate 5-semialdehyde <=> (S)-1-Pyrroline-5-carboxylate + H2O (R03314). Non-enzymatic.
4) (S)-1-Pyrroline-5-carboxylate => L-Proline. L-Proline + NADP+ <=> (S)-1-Pyrroline-5-carboxylate + NADPH + H+ (R01251, EC 1.5.1.2). Catalysed by pyrroline-5-carboxylate reductase: proC (DDD63_08205).

Arginine biosynthesis, ornithine => arginine (module M00844, complete in this genome):
1) Carbamoyl phosphate + L-Ornithine => L-Citrulline. Carbamoyl phosphate + L-Ornithine <=> Orthophosphate + L-Citrulline (R01398, EC 2.1.3.3). Catalysed by ornithine carbamoyltransferase: argF (DDD63_06515).
2) L-Citrulline + L-Aspartate => N-(L-Arginino)succinate. ATP + L-Citrulline + L-Aspartate <=> AMP + Diphosphate + N-(L-Arginino)succinate (R01954, EC 6.3.4.5). Catalysed by argininosuccinate synthase: DDD63_06525.
3) N-(L-Arginino)succinate => L-Arginine + Fumarate. N-(L-Arginino)succinate <=> Fumarate + L-Arginine (R01086, EC 4.3.2.1). Catalysed by argininosuccinate lyase: argH (DDD63_06510).

Cysteine biosynthesis, serine => cysteine (module M00021, complete in this genome):
1) L-Serine => O-Acetyl-L-serine. L-Serine + Acetyl-CoA <=> O-Acetyl-L-serine + CoA (R00586, EC 2.3.1.30). Catalysed by serine O-acetyltransferase: cysE (DDD63_08335).
2) O-Acetyl-L-serine + Hydrogen sulfide => L-Cysteine. O-Acetyl-L-serine + Hydrogen sulfide <=> L-Cysteine + Acetate (R00897, EC 2.5.1.47). Catalysed by cysteine synthase: DDD63_00350, cysK (DDD63_08330).

Lysine biosynthesis, succinyl-DAP pathway, aspartate => lysine (module M00016, partly present):
1) L-Aspartate => 4-Phospho-L-aspartate. Reaction R00480 (DDD63_01440), as in step 1 of module M00526.
2) 4-Phospho-L-aspartate => L-Aspartate 4-semialdehyde. Reaction R02291 (DDD63_01445), as in step 2 of module M00526.
3) L-Aspartate 4-semialdehyde => (2S,4S)-4-Hydroxy-2,3,4,5-tetrahydrodipicolinate. Reaction R10147 (dapA), as in step 3 of module M00526.
4) (2S,4S)-4-Hydroxy-2,3,4,5-tetrahydrodipicolinate => 2,3,4,5-Tetrahydrodipicolinate. Reaction R04198 (DDD63_07570), as in step 4 of module M00526. Alternatively: Reaction R04199 (DDD63_07570), as in step 4 of module M00526.
5) 2,3,4,5-Tetrahydrodipicolinate => N-Succinyl-2-L-amino-6-oxoheptanedioate. Succinyl-CoA + 2,3,4,5-Tetrahydrodipicolinate + H2O <=> CoA + N-Succinyl-2-L-amino-6-oxoheptanedioate (R04365, EC 2.3.1.117). Catalysed by 2,3,4,5-tetrahydropyridine-2,6-dicarboxylate N-succinyltransferase: DDD63_03230.
6) N-Succinyl-2-L-amino-6-oxoheptanedioate => N-Succinyl-LL-2,6-diaminoheptanedioate. N-Succinyl-LL-2,6-diaminoheptanedioate + 2-Oxoglutarate <=> N-Succinyl-2-L-amino-6-oxoheptanedioate + L-Glutamate (R04475, EC 2.6.1.17). Catalysed by acetylornithine/N-succinyldiaminopimelate aminotransferase: DDD63_06535.
7) N-Succinyl-LL-2,6-diaminoheptanedioate => LL-2,6-Diaminoheptanedioate. Reaction R02734. No gene is listed for this step.
8) LL-2,6-Diaminoheptanedioate => meso-2,6-Diaminoheptanedioate. Reaction R02735. No gene is listed for this step.
9) meso-2,6-Diaminoheptanedioate => L-Lysine. Reaction R00451 (lysA), as in step 7 of module M00526.

Methionine biosynthesis, aspartate => homoserine => methionine (module M00017, partly present):
1) L-Aspartate => 4-Phospho-L-aspartate. Reaction R00480 (DDD63_01440), as in step 1 of module M00526.
2) 4-Phospho-L-aspartate => L-Aspartate 4-semialdehyde. Reaction R02291 (DDD63_01445), as in step 2 of module M00526.
3) L-Aspartate 4-semialdehyde => L-Homoserine. Reaction R01773 (DDD63_09265), as in step 3 of module M00018. Alternatively: Reaction R01775 (DDD63_09265), as in step 3 of module M00018.
4) L-Homoserine => O-Succinyl-L-homoserine. Reaction R01777. No gene is listed for this step.
5) O-Succinyl-L-homoserine => L-Cystathionine. O-Succinyl-L-homoserine + L-Cysteine <=> L-Cystathionine + Succinate (R03260, EC 2.5.1.48). Catalysed by cystathionine gamma-synthase: metB (DDD63_00200).
6) From the product of step 3: L-Homoserine => O-Phospho-L-homoserine. Reaction R01771 (DDD63_09260), as in step 4 of module M00018.
7) O-Phospho-L-homoserine => L-Cystathionine. Reaction R13363. No gene is listed for this step.
8) L-Cystathionine => L-Homocysteine. L-Cystathionine + H2O <=> L-Homocysteine + Ammonia + Pyruvate (R01286, EC 4.4.1.13). Catalysed by cysteine-S-conjugate beta-lyase: DDD63_04840.
9) L-Homocysteine => L-Methionine. 5-Methyltetrahydropteroyltri-L-glutamate + L-Homocysteine <=> Tetrahydropteroyltri-L-glutamate + L-Methionine (R04405, EC 2.1.1.14). Catalysed by 5-methyltetrahydropteroyltriglutamate--homocysteine methyltransferase: DDD63_02325.

Histidine biosynthesis, PRPP => histidine (module M00026, partly present):
1) 5-Phospho-alpha-D-ribose 1-diphosphate => 1-(5-Phospho-D-ribosyl)-ATP. 1-(5-Phospho-D-ribosyl)-ATP + Diphosphate <=> ATP + 5-Phospho-alpha-D-ribose 1-diphosphate (R01071, EC 2.4.2.17). Catalysed by ATP phosphoribosyltransferase: DDD63_06115.
2) 1-(5-Phospho-D-ribosyl)-ATP => Phosphoribosyl-AMP. 1-(5-Phospho-D-ribosyl)-ATP + H2O <=> Phosphoribosyl-AMP + Diphosphate (R04035, EC 3.6.1.31). Catalysed by phosphoribosyl-ATP pyrophosphohydrolase: DDD63_06110.
3) Phosphoribosyl-AMP => 5-(5-Phospho-D-ribosylaminoformimino)-1-(5-phosphoribosyl)-imidazole-4-carboxamide. Phosphoribosyl-AMP + H2O <=> 5-(5-Phospho-D-ribosylaminoformimino)-1-(5-phosphoribosyl)-imidazole-4-carboxamide (R04037, EC 3.5.4.19). Catalysed by phosphoribosyl-AMP cyclohydrolase: DDD63_05860.
4) 5-(5-Phospho-D-ribosylaminoformimino)-1-(5-phosphoribosyl)-imidazole-4-carboxamide <=> N-(5'-Phospho-D-1'-ribulosylformimino)-5-amino-1-(5''-phospho-D-ribosyl)-4-imidazolecarboxamide (R04640, EC 5.3.1.16). Catalysed by phosphoribosyl isomerase A: DDD63_05625.
5) N-(5'-Phospho-D-1'-ribulosylformimino)-5-amino-1-(5''-phospho-D-ribosyl)-4-imidazolecarboxamide => D-erythro-1-(Imidazol-4-yl)glycerol 3-phosphate. N-(5'-Phospho-D-1'-ribulosylformimino)-5-amino-1-(5''-phospho-D-ribosyl)-4-imidazolecarboxamide + L-Glutamine <=> D-erythro-1-(Imidazol-4-yl)glycerol 3-phosphate + 1-(5'-Phosphoribosyl)-5-amino-4-imidazolecarboxamide + L-Glutamate (R04558, EC 4.3.2.10). Catalysed by imidazole glycerol-phosphate synthase subunit HisF: DDD63_05855; imidazole glycerol-phosphate synthase subunit HisH: DDD63_05620.
6) D-erythro-1-(Imidazol-4-yl)glycerol 3-phosphate => 3-(Imidazol-4-yl)-2-oxopropyl phosphate. D-erythro-1-(Imidazol-4-yl)glycerol 3-phosphate <=> 3-(Imidazol-4-yl)-2-oxopropyl phosphate + H2O (R03457, EC 4.2.1.19). Catalysed by imidazoleglycerol-phosphate dehydratase: DDD63_05610.
7) 3-(Imidazol-4-yl)-2-oxopropyl phosphate => L-Histidinol phosphate. L-Histidinol phosphate + 2-Oxoglutarate <=> 3-(Imidazol-4-yl)-2-oxopropyl phosphate + L-Glutamate (R03243, EC 2.6.1.9). Catalysed by histidinol-phosphate aminotransferase: DDD63_05605.
8) L-Histidinol phosphate => L-Histidinol. Reaction R03013. No gene is listed for this step.
9) L-Histidinol => L-Histidinal. L-Histidinol + NAD+ <=> L-Histidinal + NADH + H+ (R03012, EC 1.1.1.23). Catalysed by histidinol dehydrogenase: hisD (DDD63_05590).
10) L-Histidinal => L-Histidine. L-Histidinal + H2O + NAD+ <=> L-Histidine + NADH + H+ (R01163, EC 1.1.1.23). Catalysed by histidinol dehydrogenase: hisD.

Shikimate pathway, phosphoenolpyruvate + erythrose-4P => chorismate (module M00022, partly present):
1) Phosphoenolpyruvate + D-Erythrose 4-phosphate => 2-Dehydro-3-deoxy-D-arabino-heptonate 7-phosphate. Phosphoenolpyruvate + D-Erythrose 4-phosphate + H2O <=> 2-Dehydro-3-deoxy-D-arabino-heptonate 7-phosphate + Orthophosphate (R01826, EC 2.5.1.54). Catalysed by 3-deoxy-7-phosphoheptulonate synthase: DDD63_06890.
2) 2-Dehydro-3-deoxy-D-arabino-heptonate 7-phosphate => 3-Dehydroquinate. 2-Dehydro-3-deoxy-D-arabino-heptonate 7-phosphate <=> 3-Dehydroquinate + Orthophosphate (R03083, EC 4.2.3.4). Catalysed by 3-dehydroquinate synthase: aroB (DDD63_01150), aroB (DDD63_05985).
3) 3-Dehydroquinate => 3-Dehydroshikimate. 3-Dehydroquinate <=> 3-Dehydroshikimate + H2O (R03084, EC 4.2.1.10). Catalysed by 3-dehydroquinate dehydratase I: aroD (DDD63_09285), DDD63_11085.
4) 3-Dehydroshikimate => Shikimate. Reaction R02413. No gene is listed for this step.
5) Shikimate => Shikimate 3-phosphate. ATP + Shikimate <=> ADP + Shikimate 3-phosphate (R02412, EC 2.7.1.71). Catalysed by shikimate kinase: DDD63_05990.
6) Shikimate 3-phosphate => 5-O-(1-Carboxyvinyl)-3-phosphoshikimate. Phosphoenolpyruvate + Shikimate 3-phosphate <=> Orthophosphate + 5-O-(1-Carboxyvinyl)-3-phosphoshikimate (R03460, EC 2.5.1.19). Catalysed by 3-phosphoshikimate 1-carboxyvinyltransferase: aroA (DDD63_09355).
7) 5-O-(1-Carboxyvinyl)-3-phosphoshikimate => Chorismate. 5-O-(1-Carboxyvinyl)-3-phosphoshikimate <=> Chorismate + Orthophosphate (R01714, EC 4.2.3.5). Catalysed by chorismate synthase: DDD63_05975.

Glycolysis, core module involving three-carbon compounds (module M00002, partly present):
1) Glycerone phosphate <=> D-Glyceraldehyde 3-phosphate. D-Glyceraldehyde 3-phosphate <=> Glycerone phosphate (R01015, EC 5.3.1.1). Catalysed by triosephosphate isomerase (TIM): DDD63_08055.
2) D-Glyceraldehyde 3-phosphate <=> 3-Phospho-D-glyceroyl phosphate. D-Glyceraldehyde 3-phosphate + Orthophosphate + NAD+ <=> 3-Phospho-D-glyceroyl phosphate + NADH + H+ (R01061, EC 1.2.1.12). Catalysed by glyceraldehyde 3-phosphate dehydrogenase (phosphorylating): gap (DDD63_08065).
3) 3-Phospho-D-glyceroyl phosphate <=> 3-Phospho-D-glycerate. ATP + 3-Phospho-D-glycerate <=> ADP + 3-Phospho-D-glyceroyl phosphate (R01512, EC 2.7.2.3). Catalysed by phosphoglycerate kinase: pgk (DDD63_08060).
4) 3-Phospho-D-glycerate <=> 2-Phospho-D-glycerate. 2-Phospho-D-glycerate <=> 3-Phospho-D-glycerate (R01518, EC 5.4.2.11). Catalysed by 2,3-bisphosphoglycerate-dependent phosphoglycerate mutase: gpmA (DDD63_01350).
5) 2-Phospho-D-glycerate <=> Phosphoenolpyruvate. Reaction R00658. No gene is listed for this step.
6) Phosphoenolpyruvate => Pyruvate. Reaction R00200. No gene is listed for this step.

Pentose phosphate pathway, non-oxidative phase, fructose-6P => ribose-5P (module M00007, partly present):
1) D-Fructose 6-phosphate + D-Glyceraldehyde 3-phosphate <=> D-Erythrose 4-phosphate + D-Xylulose 5-phosphate (R01067, EC 2.2.1.1). Catalysed by transketolase: DDD63_08045, DDD63_10020, DDD63_11630, DDD63_11635.
2) D-Erythrose 4-phosphate + D-Fructose 6-phosphate <=> Sedoheptulose 7-phosphate + D-Glyceraldehyde 3-phosphate. Reaction R08575. No gene is listed for this step.
3) Sedoheptulose 7-phosphate + D-Glyceraldehyde 3-phosphate <=> D-Ribose 5-phosphate + D-Xylulose 5-phosphate (R01641, EC 2.2.1.1). Catalysed by transketolase: DDD63_08045, DDD63_10020, DDD63_11630, DDD63_11635.
4) D-Xylulose 5-phosphate <=> D-Ribulose 5-phosphate. D-Ribulose 5-phosphate <=> D-Xylulose 5-phosphate (R01529, EC 5.1.3.1). Catalysed by ribulose-phosphate 3-epimerase: rpe (DDD63_06095).
5) D-Ribulose 5-phosphate <=> D-Ribose 5-phosphate. D-Ribose 5-phosphate <=> D-Ribulose 5-phosphate (R01056, EC 5.3.1.6). Catalysed by ribose 5-phosphate isomerase B: DDD63_08125, DDD63_08345.

Phenylalanine biosynthesis, chorismate => phenylpyruvate => phenylalanine (module M00024, partly present):
1) Chorismate <=> Prephenate (R01715, EC 5.4.99.5). Catalysed by chorismate mutase: DDD63_08220.
2) Prephenate => Phenylpyruvate. Prephenate <=> Phenylpyruvate + H2O + CO2 (R01373, EC 4.2.1.51). Catalysed by prephenate dehydratase: DDD63_00920.
3) Phenylpyruvate => L-Phenylalanine. L-Phenylalanine + 2-Oxoglutarate <=> Phenylpyruvate + L-Glutamate (R00694, EC 2.6.1.1, 2.6.1.9). Catalysed by aspartate aminotransferase: DDD63_03525; histidinol-phosphate aminotransferase: DDD63_05605.

Tyrosine biosynthesis, chorismate => HPP => tyrosine (module M00025, partly present):
1) Chorismate => Prephenate. Reaction R01715 (DDD63_08220), as in step 1 of module M00024.
2) Prephenate => 3-(4-Hydroxyphenyl)pyruvate. Prephenate + NAD+ <=> 3-(4-Hydroxyphenyl)pyruvate + CO2 + NADH + H+ (R01728, EC 1.3.1.12). Catalysed by prephenate dehydrogenase: DDD63_08015.
3) 3-(4-Hydroxyphenyl)pyruvate => L-Tyrosine. L-Tyrosine + 2-Oxoglutarate <=> 3-(4-Hydroxyphenyl)pyruvate + L-Glutamate (R00734, EC 2.6.1.1, 2.6.1.9). Catalysed by aspartate aminotransferase: DDD63_03525; histidinol-phosphate aminotransferase: DDD63_05605.

Formaldehyde assimilation, ribulose monophosphate pathway (module M00345, partly present):
1) D-Ribulose 5-phosphate + Formaldehyde <=> D-arabino-Hex-3-ulose 6-phosphate. Reaction R05338. No gene is listed for this step.
2) D-arabino-Hex-3-ulose 6-phosphate <=> D-Fructose 6-phosphate (R05339, EC 5.3.1.27). Catalysed by 6-phospho-3-hexuloisomerase: DDD63_03610.
3) D-Fructose 6-phosphate <=> D-Fructose 1,6-bisphosphate. ATP + D-Fructose 6-phosphate <=> ADP + D-Fructose 1,6-bisphosphate (R00756, EC 2.7.1.11). Catalysed by 6-phosphofructokinase 1: DDD63_04410; ATP-dependent phosphofructokinase / diphosphate-dependent phosphofructokinase: DDD63_05125.
4) D-Fructose 1,6-bisphosphate <=> D-Glyceraldehyde 3-phosphate. D-Fructose 1,6-bisphosphate <=> Glycerone phosphate + D-Glyceraldehyde 3-phosphate (R01068, EC 4.1.2.13). Catalysed by fructose-bisphosphate aldolase, class II: DDD63_10415.

Isoleucine biosynthesis, pyruvate => 2-oxobutanoate (module M00535, partly present):
1) Pyruvate => (R)-2-Methylmalate. Reaction R07399. No gene is listed for this step.
2) (R)-2-Methylmalate => 2-Methylmaleate. (R)-2-Methylmalate <=> 2-Methylmaleate + H2O (R03896, EC 4.2.1.35). Catalysed by 3-isopropylmalate/(R)-2-methylmalate dehydratase large subunit: leuC (DDD63_04920); 3-isopropylmalate/(R)-2-methylmalate dehydratase small subunit: leuD (DDD63_04925).
3) 2-Methylmaleate => D-erythro-3-Methylmalate. 2-Methylmaleate + H2O <=> D-erythro-3-Methylmalate (R03898, EC 4.2.1.35). Catalysed by 3-isopropylmalate/(R)-2-methylmalate dehydratase large subunit: leuC; 3-isopropylmalate/(R)-2-methylmalate dehydratase small subunit: leuD.
4) D-erythro-3-Methylmalate => 2-Oxobutanoate. 2-Oxobutanoate + CO2 + NADH + H+ <=> D-erythro-3-Methylmalate + NAD+ (R00994, EC 1.1.1.85). Catalysed by 3-isopropylmalate dehydrogenase: DDD63_08695.

Cysteine biosynthesis, methionine => cysteine (module M00609, partly present):
1) L-Methionine => S-Adenosyl-L-methionine. Orthophosphate + Diphosphate + S-Adenosyl-L-methionine <=> ATP + L-Methionine + H2O (R00177, EC 2.5.1.6). Catalysed by S-adenosylmethionine synthetase: DDD63_06065.
2) S-Adenosyl-L-methionine => S-Adenosyl-L-homocysteine. Reaction R10404. No gene is listed for this step.
3) S-Adenosyl-L-homocysteine => S-Ribosyl-L-homocysteine. S-Adenosyl-L-homocysteine + H2O <=> S-Ribosyl-L-homocysteine + Adenine (R00194, EC 3.2.2.9). Catalysed by adenosylhomocysteine nucleosidase: mtnN (DDD63_00300).
4) S-Ribosyl-L-homocysteine => L-Homocysteine. S-Ribosyl-L-homocysteine <=> (S)-4,5-Dihydroxypentane-2,3-dione + L-Homocysteine (R01291, EC 4.4.1.21). Catalysed by S-ribosylhomocysteine lyase: DDD63_00305.
5) L-Homocysteine => L-Cystathionine. Reaction R10305. No gene is listed for this step.
6) L-Cystathionine => L-Cysteine. Reaction R01001. No gene is listed for this step.

Further reactions:
N-Acetyl-L-citrulline => L-Citrulline. N-Acetyl-L-citrulline + H2O <=> Acetate + L-Citrulline (R09107, EC 3.5.1.16). Catalysed by acetylornithine deacetylase: argE.
L-Threonine => 2-Oxobutanoate. L-Threonine <=> 2-Oxobutanoate + Ammonia (R00996, EC 4.3.1.19). Catalysed by threonine dehydratase: DDD63_11505.
Anthranilate => N-(5-Phospho-D-ribosyl)anthranilate. N-(5-Phospho-D-ribosyl)anthranilate + Diphosphate <=> Anthranilate + 5-Phospho-alpha-D-ribose 1-diphosphate (R01073, EC 2.4.2.18). Catalysed by anthranilate phosphoribosyltransferase: trpD (DDD63_06950).
N-(5-Phospho-D-ribosyl)anthranilate <=> 1-(2-Carboxyphenylamino)-1-deoxy-D-ribulose 5-phosphate (R03509, EC 5.3.1.24). Catalysed by phosphoribosyl isomerase A: DDD63_05625.
1-(2-Carboxyphenylamino)-1-deoxy-D-ribulose 5-phosphate => Indoleglycerol phosphate. 1-(2-Carboxyphenylamino)-1-deoxy-D-ribulose 5-phosphate <=> Indoleglycerol phosphate + CO2 + H2O (R03508, EC 4.1.1.48). Catalysed by indole-3-glycerol phosphate synthase: DDD63_05870.
Indoleglycerol phosphate => L-Tryptophan. L-Serine + Indoleglycerol phosphate <=> L-Tryptophan + D-Glyceraldehyde 3-phosphate + H2O (R02722, EC 4.2.1.20). Catalysed by tryptophan synthase beta chain: trpB (DDD63_05875).
L-Arogenate => L-Phenylalanine. L-Arogenate <=> L-Phenylalanine + H2O + CO2 (R00691, EC 4.2.1.51). Catalysed by prephenate dehydratase: DDD63_00920.
D-Ribose 5-phosphate => 5-Phospho-alpha-D-ribose 1-diphosphate. ATP + D-Ribose 5-phosphate <=> AMP + 5-Phospho-alpha-D-ribose 1-diphosphate (R01049, EC 2.7.6.1). Catalysed by ribose-phosphate pyrophosphokinase: DDD63_02530.
3-Methyl-2-oxobutanoic acid => alpha-Isopropylmalate. alpha-Isopropylmalate + CoA <=> Acetyl-CoA + 3-Methyl-2-oxobutanoic acid + H2O (R01213, EC 2.3.3.13). Catalysed by 2-isopropylmalate synthase: leuA (DDD63_05575), DDD63_08685.
alpha-Isopropylmalate => (2R,3S)-3-Isopropylmalate. (2R,3S)-3-Isopropylmalate <=> alpha-Isopropylmalate (R10170, EC 4.2.1.33). Catalysed by 3-isopropylmalate/(R)-2-methylmalate dehydratase large subunit: leuC; 3-isopropylmalate/(R)-2-methylmalate dehydratase small subunit: leuD.
(2R,3S)-3-Isopropylmalate => 4-Methyl-2-oxopentanoate. (2R,3S)-3-Isopropylmalate + NAD+ <=> 4-Methyl-2-oxopentanoate + CO2 + NADH + H+ (R10052, EC 1.1.1.85). Catalysed by 3-isopropylmalate dehydrogenase: DDD63_08695.
L-Aspartate <=> Oxaloacetate. L-Aspartate + 2-Oxoglutarate <=> Oxaloacetate + L-Glutamate (R00355, EC 2.6.1.1). Catalysed by aspartate aminotransferase: DDD63_03525.
L-Glutamate => L-Glutamine. ATP + L-Glutamate + Ammonia <=> ADP + Orthophosphate + L-Glutamine (R00253, EC 6.3.1.2). Catalysed by glutamine synthetase: DDD63_02975, glnA (DDD63_07025), glnA (DDD63_07055).
Glycine <=> L-Serine. 5,10-Methylenetetrahydrofolate + Glycine + H2O <=> Tetrahydrofolate + L-Serine (R00945, EC 2.1.2.1). Catalysed by glycine hydroxymethyltransferase: DDD63_04455.
L-Serine => Pyruvate. L-Serine <=> Pyruvate + Ammonia (R00220, EC 4.3.1.19). Catalysed by threonine dehydratase: DDD63_11505.
(S)-1-Pyrroline-5-carboxylate => L-Proline. L-Proline + NAD+ <=> (S)-1-Pyrroline-5-carboxylate + NADH + H+ (R01248, EC 1.5.1.2). Catalysed by pyrroline-5-carboxylate reductase: proC.
O-Phospho-L-serine => L-Cysteine. O-Phospho-L-serine + Hydrogen sulfide <=> L-Cysteine + Orthophosphate (R07274, EC 2.5.1.47). Catalysed by cysteine synthase: DDD63_00350, cysK.
L-Histidinol => L-Histidine. L-Histidinol + 2 NAD+ + H2O <=> L-Histidine + 2 NADH + 2 H+ (R01158, EC 1.1.1.23). Catalysed by histidinol dehydrogenase: hisD.
L-Leucine <=> 4-Methyl-2-oxopentanoate. L-Leucine + 2-Oxoglutarate <=> 4-Methyl-2-oxopentanoate + L-Glutamate (R01090, EC 2.6.1.42). Catalysed by branched-chain amino acid aminotransferase: DDD63_08690.

Modules complete in this genome:
Lysine biosynthesis, DAP dehydrogenase pathway, aspartate => lysine (M00526)
Valine/isoleucine biosynthesis, pyruvate => valine / 2-oxobutanoate => isoleucine (M00019)
Serine biosynthesis, glycerate-3P => serine (M00020)
Cysteine biosynthesis, serine => cysteine (M00021)
Ornithine biosynthesis, glutamate => ornithine (M00028)
Citrate cycle, first carbon oxidation, oxaloacetate => 2-oxoglutarate (M00010)
PRPP biosynthesis, ribose-5P => PRPP (M00005)
Proline biosynthesis, glutamate => proline (M00015)
Threonine biosynthesis, aspartate => homoserine => threonine (M00018)
Isoleucine biosynthesis, threonine => 2-oxobutanoate => isoleucine (M00570)
Leucine biosynthesis, 2-oxoisovalerate => 2-oxoisocaproate (M00432)
Arginine biosynthesis, ornithine => arginine (M00844)
